Pentose phosphate pathway in Citrobacter sp L17
Subsystem of AGORA2 Citrobacter sp L17, a genome-scale metabolic model of Citrobacter sp L17, version 2.01. It holds 26 reactions and 26 genes.

1. 5-dehydro-D-gluconate reductase, EC 1.1.1.69
   5-Dehydro-D-gluconate + H+ + NADPH <-> D-gluconate + NADP+  (cytosol)
   Genes: B397_RS19375

2. gluconokinase, EC 2.7.1.12
   ATP + D-gluconate -> 6-Phospho-D-gluconate + ADP + H+  (cytosol)
   Genes: B397_RS05055

3. 6-phosphogluconate dehydratase, EC 4.2.1.12
   6-Phospho-D-gluconate -> 2-Dehydro-3-deoxy-D-gluconate 6-phosphate + H2O  (cytosol)
   Genes: B397_RS02600

4. 2-dehydro-3-deoxy-phosphogluconate aldolase, EC 4.1.2.14
   2-Dehydro-3-deoxy-D-gluconate 6-phosphate -> Glyceraldehyde 3-phosphate + Pyruvate  (cytosol)

5. 2-Deoxy-D-ribose-5-phosphate acetaldehyde-lyase, EC 4.1.2.4
   2-deoxy-D-ribose 5-phosphate(2-) <-> Acetaldehyde + Glyceraldehyde 3-phosphate  (cytosol)
   Genes: B397_RS18955

6. Transaldolase, EC 2.2.1.2
   Glyceraldehyde 3-phosphate + Sedoheptulose 7-phosphate <-> D-Erythrose 4-phosphate + D-Fructose 6-phosphate  (cytosol)
   Genes: B397_RS19085 or B397_RS21880 or B397_RS26050

7. Sedoheptulose 1,7-bisphosphate D-glyceraldehyde-3-phosphate-lyase, EC 4.1.2.13
   Sedoheptulose 1,7-bisphosphate <-> Dihydroxyacetone phosphate + D-Erythrose 4-phosphate  (cytosol)
   Genes: B397_RS08060 or B397_RS14365

8. Transketolase, EC 2.2.1.1
   D-Erythrose 4-phosphate + D-xylulose 5-phosphate(2-) <-> D-Fructose 6-phosphate + Glyceraldehyde 3-phosphate  (cytosol)
   Genes: B397_RS08825 or B397_RS08020

9. Transketolase, EC 2.2.1.1
   alpha-D-Ribose 5-phosphate + D-xylulose 5-phosphate(2-) <-> Glyceraldehyde 3-phosphate + Sedoheptulose 7-phosphate  (cytosol)
   Genes: B397_RS08825 or B397_RS08020

10. ATPSedoheptulose 7-phosphate 1-phosphotransferase, EC 2.7.1.11
   ATP + Sedoheptulose 7-phosphate -> ADP + H+ + Sedoheptulose 1,7-bisphosphate  (cytosol)
   Genes: B397_RS12610

11. Phosphogluconate Dehydrogenase, EC 1.1.1.351, 1.1.1.44
   6-Phospho-D-gluconate + NADP+ -> CO2 + NADPH + D-ribulose 5-phosphate(2-)  (cytosol)
   Genes: B397_RS14720

12. Ribulose 5-Phosphate 3-Epimerase, EC 5.1.3.1
   D-ribulose 5-phosphate(2-) <-> D-xylulose 5-phosphate(2-)  (cytosol)
   Genes: B397_RS04835

13. Ribose-5-Phosphate Isomerase, EC 5.3.1.6
   alpha-D-Ribose 5-phosphate <-> D-ribulose 5-phosphate(2-)  (cytosol)
   Genes: B397_RS08135

14. phosphogluconate dehydrogenase, NAD-dependent
   6-Phospho-D-gluconate + NAD+ -> CO2 + NADH + D-ribulose 5-phosphate(2-)  (cytosol)
   Genes: B397_RS14720

15. Deoxyribokinase, EC 2.7.1.15
   ATP + 2-deoxy-D-ribose -> 2-deoxy-D-ribose 5-phosphate(2-) + ADP + H+  (cytosol)
   Genes: B397_RS20460 or B397_RS20145

16. 2-Deoxy-D-Ribose 1-Phosphate 1, 5-Phosphomutase Ec:5.4.2.7
   2-Deoxy-D-ribose 1-phosphate <-> 2-deoxy-D-ribose 5-phosphate(2-)  (cytosol)
   Genes: B397_RS18965

17. beta-D-Glucose-6-phosphateNADP+ 1-oxoreductase, EC 1.1.1.49
   beta-D-glucose 6-phosphate + NADP+ <-> 6-phospho-D-glucono-1,5-lactone + H+ + NADPH  (cytosol)
   Genes: B397_RS02605

18. 6-Phosphogluconolactonase, EC 3.1.1.31
   6-phospho-D-glucono-1,5-lactone + H2O -> 6-Phospho-D-gluconate + H+  (cytosol)
   Genes: B397_RS21570

19. glucose 6-phosphate dehydrogenase
   D-Glucose 6-phosphate + NADP+ -> 6-phospho-D-glucono-1,5-lactone + H+ + NADPH  (cytosol)
   Genes: B397_RS02605

20. Glucose dehydrogenase (ubiquinone-8 as acceptor), periplasmatic
   D-glucose [periplasm] + H2O [periplasm] + Ubiquinone-8 [cytosol] -> D-gluconate [periplasm] + H+ [periplasm] + Ubiquinol-8 [cytosol]

21. Phosphopentomutase, EC 5.4.2.-, 5.4.2.2, 5.4.2.7
   alpha-D-Ribose 1-phosphate <-> alpha-D-Ribose 5-phosphate  (cytosol)
   Genes: B397_RS18965

22. Phosphoribosylpyrophosphate Synthetase, EC 2.7.6.1
   ATP + alpha-D-Ribose 5-phosphate <-> AMP + H+ + 5-Phospho-alpha-D-ribose 1-diphosphate  (cytosol)
   Genes: B397_RS17065 or B397_RS04695

23. Ribokinase, EC 2.7.1.15
   ATP + D-ribose -> ADP + H+ + alpha-D-Ribose 5-phosphate  (cytosol)
   Genes: B397_RS20145 or B397_RS20460

24. D-Ribulokinase, EC 2.7.1.47
   ATP + D-ribulose -> ADP + H+ + D-ribulose 5-phosphate(2-)  (cytosol)
   Genes: B397_RS19330 or (B397_RS15435 or B397_RS09180)

25. L-ribulokinase (L-ribulose), EC 2.7.1.16
   ATP + L-Ribulose -> ADP + H+ + L-Ribulose 5-phosphate  (cytosol)
   Genes: B397_RS19330

26. Xylulokinase, EC 2.7.1.17
   ATP + D-xylulose -> ADP + H+ + D-xylulose 5-phosphate(2-)  (cytosol)
   Genes: B397_RS05580

Genes: B397_RS19375, B397_RS20460, B397_RS20145, B397_RS18955, B397_RS02600, B397_RS08060, B397_RS14365, B397_RS02605, B397_RS14720, B397_RS05055, B397_RS12610, B397_RS21570, B397_RS18965, B397_RS17065, B397_RS04695, B397_RS19330, B397_RS15435, B397_RS09180, B397_RS04835, B397_RS08135, B397_RS19085, B397_RS21880, B397_RS26050, B397_RS08825, B397_RS08020, B397_RS05580